Results_151006_Aerobic_0.25_iMM904_NADcorrected_1127_FTHFLm_g (tlawrence3/Tasmanian-Devil): Sterol Metabolism
Organism: Saccharomyces cerevisiae S288C
15 reactions and 14 genes.
The model file names no subsystems; reactions are grouped by the subsystem or pathway that their identifiers have in BiGG, VMH, KEGG or MetaCyc, so a group may be only a fragment of its pathway.

reaction | equation | compartment | EC | gene rule | PMID
R_LNSTLS: Lanosterol synthase | S Squalene 2 3 epoxide -> Lanosterol | cytosol | 5.4.99.7 | ERG7 [YHR072W] | -
R_LNS14DMx: Cytochrome P450 lanosterol 14 alpha demethylase  NAD | 2 H + Lanosterol + 3 Nicotinamide adenine dinucleotide reduced + 3 O2 -> 4 4 dimethylcholesta 8 14 24 trienol + Formate + 4 H2O + 3 NAD+ | cytosol | - | (CYB5 [YNL111C] and ERG11 [YHR007C] and MCR1 [YKL150W]) or (CBR1 [YIL043C] and CYB5 [YNL111C] and ERG11 [YHR007C]) | -
R_C14STR: C 14 sterol reductase | 4 4 dimethylcholesta 8 14 24 trienol + H + Nicotinamide adenine dinucleotide phosphate reduced -> 4 4 dimethylzymosterol + NADP+ | cytosol | - | ERG24 [YNL280C] | -
R_C4STMO1: C 4 sterol methyl oxidase  4 4 dimethylzymosterol | 4 4 dimethylzymosterol + 3 H + 3 Nicotinamide adenine dinucleotide phosphate reduced + 3 O2 -> 4 Methylzymosterol intermediate 1 + 4 H2O + 3 NADP+ | cytosol | - | ERG25 [YGR060W] | -
R_C3STDH1: C 3 sterol dehydrogenase  4 methylzymosterol | 4 Methylzymosterol intermediate 1 + NAD+ -> 4 Methylzymosterol intermediate 2 + CO2 + H + Nicotinamide adenine dinucleotide reduced | cytosol | 5.3.3.1 | ERG26 [YGL001C] | -
R_C3STKR1: C 3 sterol keto reductase  4 methylzymosterol | 4 Methylzymosterol intermediate 2 + H + Nicotinamide adenine dinucleotide phosphate reduced -> 4_methylzymosterol + NADP+ | cytosol | 1.1.1.270 | ERG27 [YLR100W] | -
R_C4STMO2: C 4 sterol methyl oxidase  4 methylzymosterol | 4_methylzymosterol + 3 H + 3 Nicotinamide adenine dinucleotide phosphate reduced + 3 O2 -> 4 H2O + 3 NADP+ + zymosterol intermediate 1 | cytosol | - | ERG25 [YGR060W] | -
R_C3STDH2: C 3 sterol dehydrogenase  zymosterol | NAD+ + zymosterol intermediate 1 -> CO2 + H + Nicotinamide adenine dinucleotide reduced + zymosterol intermediate 2 | cytosol | 5.3.3.1 | ERG26 [YGL001C] | -
R_C3STKR2: C 3 sterol keto reductase  zymosterol | H + Nicotinamide adenine dinucleotide phosphate reduced + zymosterol intermediate 2 -> NADP+ + zymosterol | cytosol | - | ERG27 [YLR100W] | -
R_CHLSTI: Cholestenol delta isomerase  lumped reaction | S Adenosyl L methionine + O2 + zymosterol -> S Adenosyl L homocysteine + Ergosta 5 7 22 24 28 tetraen 3beta ol + 2 H2O + H | cytosol | 5.3.3.5 | - | -
R_SAM24MT: S adenosyl methionine delta 24 sterol c methyltransferase | S Adenosyl L methionine + zymosterol -> S Adenosyl L homocysteine + fecosterol + H | cytosol | 2.1.1.41 | ERG6 [YML008C] | -
R_C8STI: C 8 sterol isomerase | fecosterol -> episterol | cytosol | - | ERG2 [YMR202W] | -
R_C5STDS: C 5 sterol desaturase | episterol + H + Nicotinamide adenine dinucleotide phosphate reduced + O2 -> ergosta 5 7 24 28 trienol + 2 H2O + NADP+ | cytosol | - | ERG3 [YLR056W] | -
R_C22STDSx: C 22 sterol desaturase  NAD | ergosta 5 7 24 28 trienol + H + Nicotinamide adenine dinucleotide reduced + O2 -> Ergosta 5 7 22 24 28 tetraen 3beta ol + 2 H2O + NAD+ | cytosol | - | (CBR1 [YIL043C] and CYB5 [YNL111C] and ERG5 [YMR015C]) or (CYB5 [YNL111C] and ERG5 [YMR015C] and MCR1 [YKL150W]) | -
R_SQLS: Squalene synthase | 2 Farnesyl_diphosphate + H + Nicotinamide adenine dinucleotide phosphate reduced -> NADP+ + 2 Diphosphate + Squalene | cytosol | 2.5.1.21 | ERG9 [YHR190W] | -